Cholesterol metabolism in Homo sapiens
Subsystem of blankName (saracardoso/Metabolic_Models), a genome-scale metabolic model of Homo sapiens. It holds 57 reactions and 31 genes.

reaction | equation | compartment | EC | gene rule | PMID
MAR01437 | acetoacetyl-CoA + acetyl-CoA + H2O -> CoA + H+ + HMG-CoA | cytosol | 2.3.3.10 | HMGCS1 | 7913309, 11087424, 11108725, 1358203, 7893153
MAR01451 | (R)-5-diphosphomevalonate + ATP -> ADP + CO2 + isopentenyl-pPP + Pi | cytosol | 4.1.1.33 | MVD | 8626466, 11108725, 12121718, 12520181, 12736493, 12913254, 14972328, 15467276, 17180682, 8626466, 9375384
MAR01457 | dimethylallyl-PP + isopentenyl-pPP -> geranyl-PP + PPi | cytosol | 2.5.1.1, 2.5.1.10, 2.5.1.29 | GGPS1 or FDPS | 10026212, 9741684, 16684881, 11108725, 12121718, 17180682, 7295734, 8119922, 8188698
MAR01460 | geranyl-PP + isopentenyl-pPP -> farnesyl-PP + PPi | cytosol | 2.5.1.1, 2.5.1.10, 2.5.1.29 | GGPS1 or FDPS | 10026212, 9741684, 16684881, 11108725, 12121718, 17180682, 7295734, 8119922, 8188698
MAR01531 | H+ + NADH + O2 + provitamin D3 -> 27alpha-hydroxy-7-dehydrocholesterol + H2O + NAD+ | cytosol | 1.14.13.15 | CYP27A1 | 11254748, 12581873
MAR01570 | H+ + NADPH + zymosterol -> cholestenol + NADP+ | cytosol | 1.3.1.72 | DHCR24 | 12162789, 9291139, 9638657
MAR01577 | HMG-CoA -> acetoacetate + acetyl-CoA | mitochondria | 4.1.3.4 | HMGCL or HMGCLL1 | 8440722, 164460, 8440722 Closed in the default model.
MAR01576 | acetoacetate + ATP + CoA -> acetoacetyl-CoA + AMP + PPi | mitochondria | 6.2.1.16 | AACS | 4073493
MAR03105 | acetoacetyl-CoA + CoA <-> 2 acetyl-CoA | peroxisome | 2.3.1.9 | ACAT2 | 10064897, 10806397, 1121274, 11330060, 15733928, 1679347, 16927236, 17236799, 1735445, 1979337, 3194209, 6131897, 6378901, 7911016, 8241273
MAR04630 | 2 H+ + HMG-CoA + 2 NADPH -> (R)-mevalonate + CoA + 2 NADP+ | peroxisome | 1.1.1.34 | HMGCR | 10698924, 11108725, 12454262, 3745272, 3883347
Mevalonate Kinase (ATP) | (R)-mevalonate + ATP -> ADP + H+ + (R)-5-phosphomevalonate | peroxisome | 2.7.1.36 | MVK | 11111079
Phosphomevalonate Kinase | ATP + (R)-5-phosphomevalonate -> ADP + (R)-5-diphosphomevalonate | peroxisome | 2.7.4.2 | PMVK | 11111079
Diphosphomevalonate Decarboxylase | ATP + (R)-5-diphosphomevalonate -> ADP + CO2 + isopentenyl-pPP + Pi | peroxisome | 4.1.1.33 | MVD | 8188698
Dimethylallyltranstransferase | isopentenyl-pPP + dimethylallyl-PP -> PPi + geranyl-PP | peroxisome | 2.5.1.1 | FDPS | 8188698
Geranyltranstransferase | isopentenyl-pPP + geranyl-PP -> PPi + farnesyl-PP | peroxisome | 2.5.1.10 | FDPS | 8188698
Isopentenyl-Diphosphate D-Isomerase | isopentenyl-pPP <-> dimethylallyl-PP | peroxisome | 5.3.3.2 | IDI1 or IDI2 | 11111079
Hydroxymethylglutaryl Coenzyme A Lyase | HMG-CoA -> acetyl-CoA + acetoacetate | peroxisome | 4.1.3.4 | HMGCL | 11111079
Cytochrome P450 Lanosterol 14-Alpha-Demethylase (NADP) | 2 H+ + lanosterol + 3 NADPH + 3 O2 -> 4,4-dimethyl-5alpha-cholesta-8,14,24-trien-3beta-ol + formate + 4 H2O + 3 NADP+ | cytosol | 1.14.14.1 | CYP4F8 | 10405341 Closed in the default model.
Cholesterol Monooxygenase | cholesterol + H+ + NADPH + O2 <-> H2O + NADP+ + 20-hydroxycholesterol | mitochondria | - | - | 1525048
Squalene Synthase | H+ + NADPH + 2 farnesyl-PP -> NADP+ + 2 PPi + squalene | endoplasmic reticulum | 2.5.1.21 | FDFT1 | 1318747
Squalene Epoxidase, Endoplasmic Reticular (NADP) | H+ + NADPH + O2 + squalene -> H2O + NADP+ + squalene 2,3-oxide | endoplasmic reticulum | 1.14.99.7 | SQLE | 1964954
Lanosterol Synthase | squalene 2,3-oxide -> lanosterol | endoplasmic reticulum | 5.4.99.7 | LSS | 17925399, 17925400, 18830876, 18830877
Lanosterol, NADPH:Oxygen Oxidoreductase (14-Methyl Cleaving) | 2 H+ + 3 NADPH + 3 O2 + lanosterol -> formate + 4 H2O + 3 NADP+ + 4,4-dimethyl-5alpha-cholesta-8,14,24-trien-3beta-ol | endoplasmic reticulum | 1.14.13.70 | CYP51A1 | 11969204, 7946524
C-14 Sterol Reductase | H+ + NADPH + 4,4-dimethyl-5alpha-cholesta-8,14,24-trien-3beta-ol -> NADP+ + 14-demethyllanosterol | endoplasmic reticulum | 1.3.1.70 | TM7SF2 | 16784888
C-4 Sterol Methyl Oxidase (4, 4-Dimethylzymosterol) | 3 H+ + 3 NADPH + 3 O2 + 14-demethyllanosterol -> 4 H2O + 3 NADP+ + 4alpha-carboxy-4beta-methyl-5alpha-cholesta-8,24-dien-3beta-ol | endoplasmic reticulum | 4.2.1.17 | MSMO1 | -
C-3 Sterol Dehydrogenase (4-Methylzymosterol) | NADP+ + 4alpha-carboxy-4beta-methyl-5alpha-cholesta-8,24-dien-3beta-ol -> CO2 + H+ + NADPH + 3-keto-4-methylzymosterol | endoplasmic reticulum | - | NSDHL | 10710235, 14506130
C-4 Methyl Sterol Oxidase | NADP+ + O2 + 3-keto-4-methylzymosterol -> CO2 + H+ + NADPH + Zymosterol Intermediate 2 | endoplasmic reticulum | - | NSDHL | -
C-3 Sterol Keto Reductase (Zymosterol) | H+ + NADPH + Zymosterol Intermediate 2 -> NADP+ + zymosterol | endoplasmic reticulum | 4.2.1.17 | HSD17B4 | 12829805
3-Beta-Hydroxysteroid-Delta (8), Delta (7)-Isomerase | zymosterol -> 5alpha-cholesta-7,24-dien-3beta-ol | endoplasmic reticulum | 5.3.3.5 | EBP | 10391219
Lathosterol Oxidase | H+ + NADPH + O2 + 5alpha-cholesta-7,24-dien-3beta-ol -> 2 H2O + NADP+ + 7-dehydrodesmosterol | endoplasmic reticulum | 1.3.3.2 | SC5D | 10344195
7-Dehydrocholesterol Reductase | H+ + NADPH + 7-dehydrodesmosterol -> NADP+ + desmosterol | endoplasmic reticulum | 1.3.1.21 | DHCR7 | 9465114
24-Dehydrocholesterol Reductase [Precursor] | FADH2 + desmosterol -> cholesterol + FAD | endoplasmic reticulum | 2.3.1.42 | DHCR24 | 17984220, 19520779, 19520780
Desmosterol Reductase | H+ + NADPH + desmosterol -> cholesterol + NADP+ | endoplasmic reticulum | - | DHCR24 | 17015489, 18216769, 6833883, 11229876
Lanosterol D24-Reductase | NADP+ + lathosterol <-> H+ + NADPH + 5alpha-cholesta-7,24-dien-3beta-ol | endoplasmic reticulum | 1.3.1.72 | DHCR24 | 7946524
Delta24-Sterol Reductase | H+ + NADPH + zymosterol <-> NADP+ + cholestenol | endoplasmic reticulum | 1.3.1.72 | DHCR24 | 12162789, 9291139, 9638657
3-Beta-Hydroxysteroid-Delta (8), Delta (7)-Isomerase | cholestenol -> lathosterol | endoplasmic reticulum | 5.3.3.5 | EBP | 10391219
Lathosterol Oxidase | H+ + NADPH + O2 + lathosterol -> 2 H2O + NADP+ + provitamin D3 | endoplasmic reticulum | 1.3.3.2 | SC5D or CYP7A1 | 10344195
7-Dehydrocholesterol Reductase | H+ + NADPH + provitamin D3 -> cholesterol + NADP+ | endoplasmic reticulum | 1.3.1.21 | DHCR7 | 15670717
5Alpha-Cholest-7-En-3Beta-Ol Delta7-Delta8-Isomerase | lathosterol <-> cholestenol | endoplasmic reticulum | 5.3.3.5 | EBP | 12133002, 4475632, 5810070
C-4 Methyl Sterol Oxidase | NAD+ + O2 + 3-keto-4-methylzymosterol -> CO2 + H+ + NADH + Zymosterol Intermediate 2 | endoplasmic reticulum | - | MSMO1 or NSDHL | -
Hydroxysteroid (17-Beta) Dehydrogenase 7 | 3 H+ + NADP+ + 3-keto-4-methylzymosterol <-> NADPH + 4alpha-methylzymosterol | endoplasmic reticulum | 1.1.1.270 | HSD17B7 | 10544267, 12732193, 12829805
Biosynthesis of Steroids Enzyme Catalyzed | 2 H2O + 4alpha-methylzymosterol -> CO2 + 6 H+ + zymosterol | endoplasmic reticulum | - | - | 11108725
C-3 Sterol Dehydrogenase (4-Methylzymosterol) | NAD+ + 4alpha-carboxy-4beta-methyl-5alpha-cholesta-8,24-dien-3beta-ol -> CO2 + H+ + NADH + 3-keto-4-methylzymosterol | endoplasmic reticulum | - | NSDHL | 12829805
4, 4-Dimethyl-5A-Cholesta-8, 24-Dien-3B-Ol:NADP+ D14-Oxidoreductase | NADP+ + 14-demethyllanosterol <-> H+ + NADPH + 4,4-dimethyl-5alpha-cholesta-8,14,24-trien-3beta-ol | endoplasmic reticulum | 1.3.1.70 | TM7SF2 | 11969204, 7946524
Methylsterol Monooxygenase | H+ + NADPH + 2 O2 + 14-demethyllanosterol -> 2 H2O + NADP+ + 4alpha-carboxy-4beta-methyl-5alpha-cholesta-8,24-dien-3beta-ol | endoplasmic reticulum | 1.14.13.72 | - | 14653780, 6299366, 7430141
Presqualene Diphosphate:Farnesyl-Diphosphate Farnesyltransferase | H+ + NADPH + presqualene-PP <-> NADP+ + PPi + squalene | endoplasmic reticulum | 2.5.1.21 | FDFT1 | 10449533, 1527001, 7864626, 8509416
Farnesyl-Diphosphate:Farnesyl-Diphosphate Farnesyltransferase | 2 farnesyl-PP <-> PPi + presqualene-PP | endoplasmic reticulum | 2.5.1.21 | FDFT1 | 11108725, 1527001, 17180682, 7864626, 8509416
RE3180C | 3 24,25-dihydrolanosterol + CO2 <-> 2 H2O + 3 4,4-Dimethylcholesta-8(9),14-Dien-3Beta-Ol + 4 One Carbon Unit | cytosol | - | - | 11111101
Delta14-Sterol Reductase | H+ + NADPH + 4,4-Dimethylcholesta-8(9),14-Dien-3Beta-Ol <-> 4,4-dimethyl-5alpha-cholesta-8-en-3-beta-ol + NADP+ | cytosol | 1.3.1.70 | TM7SF2 | 11111101
RE3181C | CO2 + 3 lanosterol -> 3 4,4-dimethyl-5alpha-cholesta-8,14,24-trien-3beta-ol + 2 H2O + 4 One Carbon Unit | cytosol | - | - | 11111101
Hydrolysis of 1-Gamma-Linolenoyl-Cholesterol, Cholesterol-Ester (18:3, Delta 6, 9, 12) | H2O + 1-Gamma-Linolenoyl-Cholesterol, Cholesterol-Ester (18:3, Delta 6, 9, 12) -> cholesterol + gamma-linolenate + H+ | lysosome | 3.1.1.13 | LIPA or CEL | 377822 Closed in the default model.
Hydrolysis of 1-Linoleoyl-Cholesterol, Cholesterol-Ester (18:2, Delta 9, 12) | H2O + 1-Linoleoyl-Cholesterol, Cholesterol-Ester (18:2, Delta 9, 12) -> cholesterol + H+ + linoleate | lysosome | 3.1.1.13 | LIPA or CEL | 377822 Closed in the default model.
Hydrolysis of 1-Vaccenoyl-Cholesterol, Cholesterol-Ester (18:1, Delta 11) | H2O + 1-Vaccenoyl-Cholesterol, Cholesterol-Ester (18:1, Delta 11) -> cholesterol + cis-vaccenic acid + H+ | lysosome | 3.1.1.13 | LIPA or CEL | 377822 Closed in the default model.
Hydrolysis of 1-Timnodnoyl-Cholesterol, Cholesterol-Ester (20:5, Delta 5, 8, 11, 14, 17) | H2O + 1-Timnodnoyl-Cholesterol, Cholesterol-Ester (20:5, Delta 5,8,11,14,17) -> cholesterol + EPA + H+ | lysosome | 3.1.1.13 | LIPA or CEL | 377822 Closed in the default model.
Hydrolysis of Cholesteryl Arachidonate, Cholesterol-Ester (20:4, Delta 5, 8, 11, 14) | H2O + Cholesteryl Arachidonate, Cholesterol-Ester (20:4, Delta 5,8,11,14) -> arachidonate + cholesterol + H+ | lysosome | 3.1.1.13 | LIPA or CEL | 377822 Closed in the default model.
Hydrolysis of Cholesteryl Docosahexanoate, Cholesterol-Ester (22:6, Delta 4, 7, 10, 13, 16, 19) | H2O + Cholesteryl Docosahexanoate, Cholesterol-Ester (22:6, Delta 4,7,10,13,16,19) -> cholesterol + DHA + H+ | lysosome | 3.1.1.13 | LIPA or CEL | 377822 Closed in the default model.
Formation of Mevalonate-Lactone | (R)-mevalonate + H+ -> H2O + Mevalonate-Lactone | cytosol | - | - | 11522061 Closed in the default model.

Genes: HMGCS1, MVD, GGPS1, FDPS, CYP27A1, DHCR24, AACS, HMGCL, HMGCLL1, ACAT2, HMGCR, TM7SF2, NSDHL, HSD17B4, MSMO1, DHCR7, EBP, IDI1, IDI2, CYP4F8, LSS, SC5D, CYP7A1, MVK, PMVK, SQLE, FDFT1, CYP51A1, HSD17B7, LIPA, CEL